# Tyrosine metabolism - Brevibacterium sp. JSBI002
KEGG pathway brej00350
Organism: Brevibacterium sp. JSBI002 (Prokaryotes > Bacteria > Actinomycetota > Brevibacterium)
The steps and any description are KEGG's general ones. This genome's genes are matched to them by orthology.
Only part of this genome's gene assignments is listed here.
Class: Metabolism > Amino acid metabolism

## Reactions
  2-Hydroxy-5-carboxymethylmuconate semialdehyde <=> 5-Carboxymethyl-2-hydroxymuconate. 2-Hydroxy-5-carboxymethylmuconate semialdehyde + NAD+ + H2O <=> 5-Carboxymethyl-2-hydroxymuconate + NADH + H+ (R04418, EC 1.2.1.60). Catalysed by 5-carboxymethyl-2-hydroxymuconic-semialdehyde dehydrogenase: hpaE (LJ362_03310).
  Tyramine => 4-Hydroxyphenylacetaldehyde. Tyramine + H2O + Oxygen <=> 4-Hydroxyphenylacetaldehyde + Ammonia + Hydrogen peroxide (R02382, EC 1.4.3.21). Catalysed by primary-amine oxidase: LJ362_01020.
  Dopamine => 3,4-Dihydroxyphenylacetaldehyde. Dopamine + H2O + Oxygen <=> 3,4-Dihydroxyphenylacetaldehyde + Ammonia + Hydrogen peroxide (R04300, EC 1.4.3.21). Catalysed by primary-amine oxidase: LJ362_01020.
  3,4-Dihydroxyphenylethyleneglycol <=> 3,4-Dihydroxymandelaldehyde. 3,4-Dihydroxyphenylethyleneglycol + NAD+ <=> 3,4-Dihydroxymandelaldehyde + NADH + H+ (R04880, EC 1.1.1.1). Catalysed by alcohol dehydrogenase, propanol-preferring: adhP (LJ362_04715).
